AGORA2 Roseburia inulinivorans DSM 16841: CoA synthesis
Organism: Roseburia inulinivorans DSM 16841
8 reactions and 4 genes.

reaction | equation | compartment | EC | gene rule | PMID
ACPS1: acyl-carrier protein synthase | apoprotein + CoA -> acyl carrier protein + H+ + adenosine 3,5-bismonophosphate(4-) | cytosol | 2.7.8.7 | - | -
DPRr: 2 dehydropantoate 2 reductase | 2-Dehydropantoate + H+ + NADPH <-> NADP+ + (R)-Pantoate | cytosol | 1.1.1.169 | 622312.4.peg.1241 | -
PNTK: Pantothenate Kinase | ATP + (R)-Pantothenate -> D-4-Phosphopantothenate + ADP + H+ | cytosol | 2.7.1.33 | 622312.4.709_9.peg | -
PPNCL3: Phosphopantothenate-Cysteine Ligase | D-4-Phosphopantothenate + ATP + L-cysteine -> N-((R)-4-Phosphopantothenoyl)-L-cysteine + AMP + H+ + Diphosphate | cytosol | 6.3.2.-, 6.3.2.5 | - | -
PPCDC: Phosphopantothenoylcysteine Decarboxylase | N-((R)-4-Phosphopantothenoyl)-L-cysteine + H+ -> CO2 + Pantetheine 4-phosphate | cytosol | 4.1.1.36 | - | -
PTPAT: Phosphopantetheine Adenylyltransferase (Ec 2.7.7.3) | ATP + H+ + Pantetheine 4-phosphate -> Dephospho-CoA + Diphosphate | cytosol | - | 622312.4.3280_15.peg | -
DPCOAK: Dephospho Coenzyme A Kinase | ATP + Dephospho-CoA -> ADP + CoA + H+ | cytosol | 2.7.1.24 | 622312.4.29_12.peg | -
r0578: ATP:Pantothenate 4-Phosphotransferase | ATP + pantetheine <-> ADP + H+ + Pantetheine 4-phosphate | cytosol | 2.7.1.33 | 622312.4.709_9.peg | -

Genes: 622312.4.29_12.peg, 622312.4.peg.1241, 622312.4.709_9.peg, 622312.4.3280_15.peg